ATP biosynthesis in Blautia producta
Subsystem of YL58 (AGStecher/OMM12-Resource), a genome-scale metabolic model of Blautia producta. It holds 3 reactions and 10 genes.

reaction | equation | compartment | EC | gene rule | PMID
ATP phosphohydrolase (protein-secreting) | H2O + ATP -> Phosphate + H+ + ADP | cytosol | 7.1.2.2, 3.6.3.14 | ((QQQ91385_1 or QQQ91512_1 or QQQ93424_1) and QQQ93422_1) or QQQ91378_1 or QQQ91500_1 or QQQ92116_1 or QQQ92264_1 or QQQ93400_1 or QQQ95585_1 | -
F(1)-ATPase | Phosphate [cytosol] + ADP [cytosol] + 4 H+ [extracellular space] -> H2O [cytosol] + 3 H+ [cytosol] + ATP [cytosol] | several | 7.1.2.2, 3.6.3.14 | (QQQ91385_1 or QQQ91512_1 or QQQ93424_1) and QQQ93422_1 | -
ATP synthase (three protons for one ATP) | H2O [cytosol] + 2 H+ [cytosol] + ATP [cytosol] -> Phosphate [cytosol] + ADP [cytosol] + 3 H+ [extracellular space] | several | 7.1.2.2, 3.6.3.14 | (QQQ91385_1 or QQQ91512_1 or QQQ93424_1) and QQQ93422_1 | -

Genes: QQQ91385_1, QQQ91512_1, QQQ93424_1, QQQ93422_1, QQQ91378_1, QQQ91500_1, QQQ92116_1, QQQ92264_1, QQQ93400_1, QQQ95585_1